Peptidoglycan biosynthesis in Gardnerella vaginalis
Subsystem of 2702.176 (emmamglass/bacterialvaginosis_interactions), a genome-scale metabolic model of Gardnerella vaginalis. It holds 8 reactions and 6 genes.
The model file names no subsystems; reactions are grouped by the subsystem or pathway that their identifiers have in BiGG, VMH, KEGG or MetaCyc, so a group may be only a fragment of its pathway.
Identifiers like gvh:HMPREF9231_1087 are KEGG genes, often of other species, which seem to stand in for this genome's matching genes.

1. Udp-N-Acetylmuramoyl-L-Alanyl-D-Glutamyl-L-Lysine:Alanyl-D-Alanine Ligase (Adp-Forming) (rxn03140_c), EC 6.3.2.10
   UDP-N-acetylmuramoyl-L-alanyl-D-glutamyl-L-lysine + ATP + Ala-Ala <=> UDP-N-acetylmuramoyl-L-alanyl-D-glutamyl-L-lysyl-D-alanyl-D-alanine + ADP + Phosphate + H+  (cytosol)
   Genes: gvh:HMPREF9231_1087 or slac:SKTS_14590

2. Undecaprenyl-diphosphate phosphohydrolase (rxn03901_c), EC 3.6.1.27
   Bactoprenyl diphosphate + H2O => Phosphate + 2 H+ + Undecaprenylphosphate  (cytosol)
   Genes: lje:BUE77_02575

3. Udpmurac(Oyl-L-Ala-D-Gamma-Glu-L-Lys-D-Ala-D-Ala):Undecaprenyl-Phosphate Phospho-N-Acetylmuramoyl-Pentapeptide-Transferase (rxn03903_c), EC 2.7.8.13
   Undecaprenylphosphate + UDPMurAc(oyl-L-Ala-D-gamma-Glu-L-Lys-D-Ala-D-Ala) <=> MurAc(oyl-L-Ala-D-gamma-Glu-L-Lys-D-Ala-D-Ala)-diphospho- undecaprenol + UMP  (cytosol)
   Genes: gvh:HMPREF9231_1086

4. Udp-N-Acetylmuramoyl-L-Alanyl-Gamma-D-Glutamyl-Meso-2,6-Diaminopimeloyl-D-Alanyl-D-Alanine:Undecaprenyl-Phosphate Phospho-N-Acetylmuramoyl-Pentapeptide-Transferase (rxn03904_c), EC 2.7.8.13
   UDP-N-acetylmuramoyl-L-alanyl-D-glutamyl-6-carboxy-L-lysyl-D-alanyl- D-alanine + Undecaprenylphosphate <=> Undecaprenyl-diphospho-N-acetylmuramoyl-L-alanyl-D-glutamyl-meso-2-6-diaminopimeloyl-D-alanyl-D-alanine + UMP  (cytosol)
   Genes: gvh:HMPREF9231_1086

5. Udp-N-Acetyl-D-Glucosamine:Undecaprenyl-Diphospho-N-Acetylmuramoyl-L-Alanyl-Gamma-D-Glutamyl-Meso-2,6-Diaminopimeloyl-D-Alanyl-D-Alanine 4-Beta-N-Acetylglucosaminlytransferase (rxn03408_c), EC 2.4.1.227
   Undecaprenyl-diphospho-N-acetylmuramoyl-L-alanyl-D-glutamyl-meso-2-6-diaminopimeloyl-D-alanyl-D-alanine + UDP-N-acetylglucosamine <=> Undecaprenyl-diphospho-N-acetylmuramoyl--N-acetylglucosamine-L-ala-D-glu-meso-2-6-diaminopimeloyl-D-ala-D-ala + UDP  (cytosol)
   Genes: gvh:HMPREF9231_1083 or lxy:O159_16300

6. Udp-N-Acetyl-D-Glucosamine:N-Acetyl-Alpha-D-Muramyl(Oyl-L-Ala-Gamma-D-Glu-L-Lys-D-Ala-D-Ala)-Diphosphoundecaprenol 4-Beta-N-Acetylglucosaminlytransferase (rxn03933_c), EC 2.4.1.227
   UDP-N-acetylglucosamine + MurAc(oyl-L-Ala-D-gamma-Glu-L-Lys-D-Ala-D-Ala)-diphospho- undecaprenol <=> Undecaprenyl-diphospho-N-acetylmuramoyl-(N-acetylglucosamine)-L-alanyl-gamma-D-glutamyl-L-lysyl-D-alanyl-D-alanine + UDP  (cytosol)
   Genes: gvh:HMPREF9231_1083 or lxy:O159_16300

7. UDP-N-acetylmuramoyl-L-alanyl-D-glutamate:L-lysine ligase (rxn02010_c), EC 6.3.2.7
   ATP + L-Lysine + UDP-N-acetylmuramoyl-L-alanyl-D-glutamate => UDP-N-acetylmuramoyl-L-alanyl-gamma-D-glutamyl-L-lysine + ADP + Phosphate + H+  (cytosol)

8. UDP-N-acetylmuramoyl-L-alanyl-D-glutamyl-L-lysine:alanyl-D-alanine (rxn03141_c), EC 6.3.2.10
   ATP + Ala-Ala + UDP-N-acetylmuramoyl-L-alanyl-gamma-D-glutamyl-L-lysine => UDPMurAc(oyl-L-Ala-D-gamma-Glu-L-Lys-D-Ala-D-Ala) + ADP + Phosphate + H+  (cytosol)

Genes: gvh:HMPREF9231_1086, gvh:HMPREF9231_1087, slac:SKTS_14590, lje:BUE77_02575, gvh:HMPREF9231_1083, lxy:O159_16300